# De Novo Triacylglycerol Biosynthesis TG(18:3(6Z,9Z,12Z)/24:0/22:2(13Z,16Z)) (SMP0173172)

Organism: Rattus norvegicus
Category: Metabolite Pathway / Metabolic
Propagated by homology from SMP0024492

## Description
A triglyceride (TG, triacylglycerol, TAG, or triacylglyceride) is an ester derived from glycerol and three fatty acids. Triglycerides are the main constituents of body fat in humans and other animals, as well as vegetable fat. They are also present in the blood to enable the bidirectional transference of adipose fat and blood glucose from the liver, and are a major component of human skin oils. (Wikipedia) De novo biosynthesis of triglycerides is also known as the phosphatidic acid pathway, and it is mainly associated with the liver and adipose tissue. All membrane-localized enzymes are coloured dark green in the image. First, dihydroxyacetone phosphate (or glycerone phosphate) from glycolysis is used by the cytosolic enzyme glycerol-3-phosphate dehydrogenase [NAD(+)] to synthesize sn-glycerol 3-phosphate. Second, the mitochondrial outer membrane enzyme glycerol-3-phosphate acyltransferase esterifies an acyl-group to the sn-1 position of sn-glycerol 3-phosphate to form 1-acyl-sn-glycerol 3-phosphate (lysophosphatidic acid or LPA). The next three steps are localized to the endoplasmic reticulum membrane. The enzyme 1-acyl-sn-glycerol-3-phosphate acyltransferase converts LPA into phosphatidic acid (1,2-diacyl-sn-glycerol 3-phosphate) by esterifying an acyl-group to the sn-2 position of the glycerol backbone. Next, magnesium-dependent phosphatidate phosphatase catalyzes the conversion of phosphatidic acid into diacylglycerol. Last, the enzyme diacylglycerol O-acyltransferase synthesizes triacylglycerol from diacylglycerol and a fatty acyl-CoA.

## Reactions among these elements
1. Dihydroxyacetone phosphate + NADH => Glycerol 3-phosphate + NAD; catalyst: Glycerol-3-phosphate dehydrogenase [NAD(+)], cytoplasmic
2. γ-Linolenoyl-CoA + Glycerol 3-phosphate => Coenzyme A + LysoPA(18:3(6Z,9Z,12Z)/0:0); catalyst: Glycerol-3-phosphate acyltransferase (Gpat2)
3. LysoPA(18:3(6Z,9Z,12Z)/0:0) + Tetracosanoyl-CoA   => Coenzyme A + PA(18:3(6Z,9Z,12Z)/24:0); catalyst: 1-Acyl-sn-glycerol-3-phosphate acyltransferase
4. PA(18:3(6Z,9Z,12Z)/24:0) + Water => DG(18:3(6Z,9Z,12Z)/24:0/0:0) + Phosphate; catalyst: Phosphatidate phosphatase
5. DG(18:3(6Z,9Z,12Z)/24:0/0:0) + Docosadienoyl-CoA => TG(18:3(6Z,9Z,12Z)/24:0/22:2(13Z,16Z)) + Coenzyme A; catalyst: Diacylglycerol O-acyltransferase

## Proteins
Glycerol-3-phosphate dehydrogenase [NAD(+)], cytoplasmic (Gpd1, Q5I0F4)

## Metabolites
Coenzyme A; DG(18:3(6Z,9Z,12Z)/24:0/0:0); Dihydroxyacetone phosphate; Docosadienoyl-CoA; Glycerol 3-phosphate; Hydrogen Ion; LysoPA(18:3(6Z,9Z,12Z)/0:0); NAD; NADH; PA(18:3(6Z,9Z,12Z)/24:0); Phosphate; Tetracosanoyl-CoA  ; TG(18:3(6Z,9Z,12Z)/24:0/22:2(13Z,16Z)); Water; γ-Linolenoyl-CoA

## References
PMID 15057822, PMID 22673903